One subsystem of bin_151 (hariszaf/microbetag), a genome-scale metabolic model of an organism or community that the file does not name: 5 reactions and 1 gene.
The model file names no subsystems; reactions are grouped by the subsystem or pathway that their identifiers have in BiGG, VMH, KEGG or MetaCyc, so a group may be only a fragment of its pathway.

1. Beta Alaninamide amidohydrolase
   Beta Alaninamide + H2O → Beta-Alanine + Ammonium  (cytosol)
   Genes: bin_151_peg_722

2. Beta alanine L alanine dipeptidase
   Beta alanylL alanine + H2O → D-Alanine + L-Alanine  (cytosol)
   Genes: bin_151_peg_722

3. Beta alanine beta alanine dipeptidase
   Beta alanyl beta alanine + H2O → 2 D-Alanine  (cytosol)
   Genes: bin_151_peg_722

4. Beta alanine L glycine dipeptidase
   Beta alanylL glycine + H2O → D-Alanine + Glycine  (cytosol)
   Genes: bin_151_peg_722

5. Beta alanine L leucine dipeptidase
   Beta alanylL leucine + H2O → D-Alanine + L-Leucine  (cytosol)
   Genes: bin_151_peg_722

Subsystem: Alternate Carbon and Nitrogen source, Dipeptide Metabolism